Organism: Escherichia coli (strain SE11)
Category: Metabolite Pathway / Metabolic
Propagated by homology from SMP0641527

Summary:
Phospholipids are membrane components in E. coli. The major phospholipids of E. coli are phosphatidylethanolamine, phosphatidylglycerol, and cardiolipin. All phospholipids contain sn-glycerol-3-phosphate esterified with fatty acids at the sn-1 and sn-2 positions. The reaction starts from a glycerone phosphate (dihydroxyacetone phosphate) produced in glycolysis. The glycerone phosphate is transformed into an sn-glycerol 3-phosphate (glycerol 3 phosphate) by NADPH-driven glycerol-3-phosphate dehydrogenase. sn-Glycerol 3-phosphate is transformed to a 1-acyl-sn-glycerol 3-phosphate (lysophosphatidic acid). This can be achieved by an sn-glycerol-3-phosphate acyltransferase that interacts either with a long-chain acyl-CoA or with an acyl-[acp]. The 1-acyl-sn-glycerol 3-phosphate is transformed into a 1,2-diacyl-sn-glycerol 3-phosphate (phosphatidic acid) through a 1-acylglycerol-3-phosphate O-acyltransferase. This compound is then converted into a CPD-diacylglycerol through a CTP phosphatidate cytididyltransferase. CPD-diacylglycerol can be transformed either into an L-1-phosphatidylserine or an L-1-phosphatidylglycerol-phosphate through a phosphatidylserine synthase or a phosphatidylglycerophosphate synthase, respectively. The L-1-phosphatidylserine transforms into L-1-phosphatidylethanolamine through a phosphatidylserine decarboxylase. On the other hand, L-1-phosphatidylglycerol-phosphate gets transformed into an L-1-phosphatidyl-glycerol through a phosphatidylglycerophosphatase. These 2 products combine to produce a cardiolipin and an ethanolamine. The L-1 phosphatidyl-glycerol can also interact with cardiolipin synthase resulting in a glycerol and a cardiolipin.

Pathway: Cardiolipin Biosynthesis CL(18:1(9Z)/12:0(3-OH)/18:1(9Z)/12:0(3-OH)) (SMP0670469)